A KEGG organism pathway
Organism: Halomonas sp. A3H3 (Prokaryotes > Bacteria > other Gammaproteobacteria > Halomonas)
Genes are placed on KEGG's reference pathway by orthology. The organism may not use every step.
Only part of this genome's gene assignments is listed here. (part 8 of 8)

Other genes on the map:
- mrdA (HALA3H3_830022): penicillin-binding protein 2 [K05515; EC 3.4.16.4]
- HALA3H3_340034: Serine-type D-Ala-D-Ala carboxypeptidase [K07258; EC 3.4.16.4]
- pvdA (HALA3H3_60020): L-ornithine N5-monooxygenase [K10531; EC 1.14.13.195, 1.14.13.196]

The pathway described above: Metabolic pathways - Halomonas sp. A3H3
KEGG pathway haah01100

Modules complete in this genome:
- Valine/isoleucine biosynthesis, pyruvate => valine / 2-oxobutanoate => isoleucine (M00019)
- Shikimate pathway, phosphoenolpyruvate + erythrose-4P => chorismate (M00022)
- Tryptophan biosynthesis, chorismate => tryptophan (M00023)
- Riboflavin biosynthesis, plants and bacteria, GTP => riboflavin/FMN/FAD (M00125)
- Fumarate reductase, prokaryotes (M00150)
- Histidine biosynthesis, PRPP => histidine (M00026)
- Ornithine biosynthesis, glutamate => ornithine (M00028)
- Pyrimidine degradation, uracil => beta-alanine, thymine => 3-aminoisobutanoate (M00046)
- De novo purine biosynthesis, PRPP + glutamine => IMP (M00048)
- Adenine ribonucleotide biosynthesis, IMP => ADP,ATP (M00049)
- Pyrimidine ribonucleotide biosynthesis, UMP => UDP/UTP,CDP/CTP (M00052)
- Cytochrome c oxidase, cbb3-type (M00156)
- Ectoine biosynthesis, aspartate => ectoine (M00033)
- Leucine degradation, leucine => acetoacetate + acetyl-CoA (M00036)
- beta-Oxidation, acyl-CoA synthesis (M00086)
- Polyamine biosynthesis, arginine => agmatine => putrescine => spermidine (M00133)
- CMP-KDO biosynthesis, ribulose-5P => CMP-KDO (M00063)
- ADP-LDmanHep biosynthesis, sedoheptulose-7P => ADP-LDmanHep (M00064)
- Histidine degradation, histidine => N-formiminoglutamate => glutamate (M00045)
- Succinate dehydrogenase, prokaryotes (M00149)
- Citrate cycle, first carbon oxidation, oxaloacetate => 2-oxoglutarate (M00010)
- Citrate cycle, second carbon oxidation, 2-oxoglutarate => oxaloacetate (M00011)
- Glyoxylate cycle (M00012)
- Glycolysis, core module involving three-carbon compounds (M00002)
- PRPP biosynthesis, ribose-5P => PRPP (M00005)
- Glycolysis (Embden-Meyerhof pathway), glucose => pyruvate (M00001)
- NAD biosynthesis, aspartate => quinolinate => NAD (M00115)
- Menaquinone biosynthesis, chorismate (+ polyprenyl-PP) => menaquinol (M00116)
- Ubiquinone biosynthesis, prokaryotes, chorismate (+ polyprenyl-PP) => ubiquinol (M00117)
- Glutathione biosynthesis, glutamate => glutathione (M00118)
- Pantothenate biosynthesis, valine/L-aspartate => pantothenate (M00119)
- Pentose phosphate pathway, non-oxidative phase, fructose-6P => ribose-5P (M00007)
- Entner-Doudoroff pathway, glucose-6P => glyceraldehyde-3P + pyruvate (M00008)
- Citrate cycle (TCA cycle, Krebs cycle) (M00009)
- Proline biosynthesis, glutamate => proline (M00015)
- Lysine biosynthesis, succinyl-DAP pathway, aspartate => lysine (M00016)
- Threonine biosynthesis, aspartate => homoserine => threonine (M00018)
- Coenzyme A biosynthesis, pantothenate => CoA (M00120)
- Heme biosynthesis, plants and bacteria, glutamate => heme (M00121)
- Cobalamin biosynthesis, cobyrinate a,c-diamide => cobalamin (M00122)
- Biotin biosynthesis, pimeloyl-ACP/CoA => biotin (M00123)
- Pyridoxal phosphate biosynthesis, erythrose-4P => pyridoxal-P (M00124)
- Cytochrome bc1 complex respiratory unit (M00151)
- Cytochrome c oxidase, prokaryotes (M00155)
- UDP-Glc biosynthesis, Glc => UDP-Glc (M00549)
- Galactonate degradation, De Ley-Doudoroff pathway, galactonate => glycerate-3P (M00552)
- Glycine cleavage system (M00621)
- Cytochrome o ubiquinol oxidase (M00417)
- Dissimilatory nitrate reduction, nitrate => ammonia (M00530)
- Nicotinate degradation, nicotinate => fumarate (M00622)
- Isoleucine biosynthesis, threonine => 2-oxobutanoate => isoleucine (M00570)
- F-type ATPase, prokaryotes and chloroplasts (M00157)
- Phosphate acetyltransferase-acetate kinase pathway, acetyl-CoA => acetate (M00579)
- Leucine biosynthesis, 2-oxoisovalerate => 2-oxoisocaproate (M00432)
- Fatty acid biosynthesis, elongation (M00083)
- CAM (Crassulacean acid metabolism), dark (M00168)
- Pyruvate oxidation, pyruvate => acetyl-CoA (M00307)
- beta-Oxidation (M00087)
- Phosphatidylcholine (PC) biosynthesis, PE => PC (M00091)
- Phosphatidylethanolamine (PE) biosynthesis, PA => PS => PE (M00093)
- Arginine biosynthesis, ornithine => arginine (M00844)
- dTDP-L-Rha biosynthesis, Glc-1P => dTDP-L-Rha (M00793)
- Lipoic acid biosynthesis, plants and bacteria, octanoyl-ACP => dihydrolipoyl-E2/H (M00881)
- Pyrimidine deoxyribonucleotide biosynthesis, UDP => dTTP (M00938)
- Betaine degradation, bacteria, betaine => pyruvate (M00975)
- UDP-GlcNAc biosynthesis, prokaryotes, Fru-6P => UDP-GlcNAc (M00909)
- Ectoine degradation, ectoine => aspartate (M00919)
- Thiamine salvage pathway, HMP/HET => TMP (M00899)
- UDP-MurNAc biosynthesis, Fru-6P => UDP-MurNAc (M00995)
- UDP-MurNAc biosynthesis, anhMurNAc => UDP-MurNAc (M00996)
- Methylcitrate cycle (M00982)
